# Cardiolipin Biosynthesis CL(8:0/14:0/a-15:0/17:0) (SMP0674449)

Organism: Rattus norvegicus
Category: Metabolite Pathway / Metabolic
Propagated by homology from SMP0230315

## Summary
Cardiolipin (CL) is an important component of the inner mitochondrial membrane where it constitutes about 20% of the total lipid composition. It is essential for the optimal function of numerous enzymes that are involved in mitochondrial energy metabolism (Wikipedia). Cardiolipin biosynthesis occurs mainly in the mitochondria, but there also exists an alternative synthesis route for CDP-diacylglycerol that takes place in the endoplasmic reticulum. This second route may supplement this pathway. All membrane-localized enzymes are coloured dark green in the image. First, dihydroxyacetone phosphate (or glycerone phosphate) from glycolysis is used by the cytosolic enzyme glycerol-3-phosphate dehydrogenase [NAD(+)] to synthesize sn-glycerol 3-phosphate. Second, the mitochondrial outer membrane enzyme glycerol-3-phosphate acyltransferase esterifies an acyl-group to the sn-1 position of sn-glycerol 3-phosphate to form 1-acyl-sn-glycerol 3-phosphate (lysophosphatidic acid or LPA). Third, the enzyme 1-acyl-sn-glycerol-3-phosphate acyltransferase converts LPA into phosphatidic acid (PA or 1,2-diacyl-sn-glycerol 3-phosphate) by esterifying an acyl-group to the sn-2 position of the glycerol backbone. PA is then transferred to the inner mitochondrial membrane to continue cardiolipin synthesis. Fourth, magnesium-dependent phosphatidate cytidylyltransferase catalyzes the conversion of PA into CDP-diacylglycerol. Fifth, CDP-diacylglycerol--glycerol-3-phosphate 3-phosphatidyltransferase synthesizes phosphatidylglycerophosphate (PGP). Sixth, phosphatidylglycerophosphatase and protein-tyrosine phosphatase dephosphorylates PGP to form phosphatidylglycerol (PG). Last, cardiolipin synthase catalyzes the synthesis of cardiolipin by transferring a phosphatidyl group from a second CDP-diacylglycerol to PG. It requires a divalent metal cation cofactor.

## References
PMID 15057822, PMID 22673903, PMID 15489334, PMID 15632090